# One carbon pool by folate - Leptolyngbya sp. 7M
KEGG pathway lept00670
Organism: Leptolyngbya sp. 7M (Prokaryotes > Bacteria > Cyanobacteriota > Leptolyngbya)
Projected from a reference pathway through KEGG orthologs, so not all of it need apply to this organism.
Only part of this genome's gene assignments is listed here.
Class: Metabolism > Metabolism of cofactors and vitamins

Reactions:
Tetrahydrofolate <=> 5,10-Methylenetetrahydrofolate. 5,10-Methylenetetrahydrofolate + Glycine + H2O <=> Tetrahydrofolate + L-Serine (R00945, EC 2.1.2.1). Catalysed by glycine hydroxymethyltransferase: JVX88_17245.
L-Methionine => S-Adenosyl-L-methionine. Orthophosphate + Diphosphate + S-Adenosyl-L-methionine <=> ATP + L-Methionine + H2O (R00177, EC 2.5.1.6). Catalysed by S-adenosylmethionine synthetase: metK (JVX88_10050).
5,10-Methenyltetrahydrofolate => Tetrahydrofolate. 5'-Phosphoribosylglycinamide + 5,10-Methenyltetrahydrofolate + H2O <=> 5'-Phosphoribosyl-N-formylglycinamide + Tetrahydrofolate (R04326, EC 2.1.2.2). Catalysed by phosphoribosylglycinamide formyltransferase 1: purN (JVX88_16560).
10-Formyltetrahydrofolate <=> Tetrahydrofolate. 10-Formyltetrahydrofolate + 5'-Phosphoribosylglycinamide <=> Tetrahydrofolate + 5'-Phosphoribosyl-N-formylglycinamide (R04325, EC 2.1.2.2). Catalysed by phosphoribosylglycinamide formyltransferase 1: purN.
10-Formyltetrahydrofolate <=> Tetrahydrofolate. 10-Formyltetrahydrofolate + 1-(5'-Phosphoribosyl)-5-amino-4-imidazolecarboxamide <=> Tetrahydrofolate + 1-(5'-Phosphoribosyl)-5-formamido-4-imidazolecarboxamide (R04560, EC 2.1.2.3). Catalysed by phosphoribosylaminoimidazolecarboxamide formyltransferase / IMP cyclohydrolase: purH (JVX88_07375).

Other genes on the map:
gcvPA (JVX88_35550): glycine cleavage system P protein (glycine dehydrogenase) subunit 1 [K00282; EC 1.4.4.2]
gcvH (JVX88_03255): glycine cleavage system H protein [K02437]
gcvH (JVX88_23490): glycine cleavage system H protein [K02437]
